Folate biosynthesis - Streptomyces hygroscopicus subsp. jinggangensis 5008
KEGG pathway shy00790
Organism: Streptomyces hygroscopicus subsp. jinggangensis 5008 (Prokaryotes > Bacteria > Actinomycetota > Streptomyces)
Derived from the reference map by orthology, which does not show that the pathway is active here.
Class: Metabolism > Metabolism of cofactors and vitamins

## Tetrahydrofolate biosynthesis, GTP => THF (module M00126, partly present)
1. GTP => Formamidopyrimidine nucleoside triphosphate. GTP + H2O <=> Formamidopyrimidine nucleoside triphosphate (R00428, EC 3.5.4.16). Catalysed by GTP cyclohydrolase IA: SHJG_5534.
2. Formamidopyrimidine nucleoside triphosphate => 2,5-Diaminopyrimidine nucleoside triphosphate. Formamidopyrimidine nucleoside triphosphate + H2O <=> 2,5-Diaminopyrimidine nucleoside triphosphate + Formate (R05046, EC 3.5.4.16). Catalysed by GTP cyclohydrolase IA: SHJG_5534.
3. 2,5-Diaminopyrimidine nucleoside triphosphate <=> 2,5-Diamino-6-(5'-triphosphoryl-3',4'-trihydroxy-2'-oxopentyl)-amino-4-oxopyrimidine (R05048, EC 3.5.4.16). Catalysed by GTP cyclohydrolase IA: SHJG_5534.
4. 2,5-Diamino-6-(5'-triphosphoryl-3',4'-trihydroxy-2'-oxopentyl)-amino-4-oxopyrimidine => 7,8-Dihydroneopterin 3'-triphosphate. 7,8-Dihydroneopterin 3'-triphosphate + H2O <=> 2,5-Diamino-6-(5'-triphosphoryl-3',4'-trihydroxy-2'-oxopentyl)-amino-4-oxopyrimidine (R04639, EC 3.5.4.16). Catalysed by GTP cyclohydrolase IA: SHJG_5534.
5. 7,8-Dihydroneopterin 3'-triphosphate => Dihydroneopterin phosphate. Reaction R04638. No gene is listed for this step.
6. Dihydroneopterin phosphate => 7,8-Dihydroneopterin. Reaction R04621. No gene is listed for this step.
Alternative to steps 5-6: 7,8-Dihydroneopterin 3'-triphosphate => 7,8-Dihydroneopterin. 7,8-Dihydroneopterin 3'-triphosphate + 3 H2O <=> 7,8-Dihydroneopterin + 3 Orthophosphate (R04620, EC 3.1.3.1). Catalysed by alkaline phosphatase: SHJG_8009; alkaline phosphatase D: SHJG_0329, SHJG_3546, SHJG_2705.
7. 7,8-Dihydroneopterin => 6-(Hydroxymethyl)-7,8-dihydropterin. 7,8-Dihydroneopterin <=> Glycolaldehyde + 6-(Hydroxymethyl)-7,8-dihydropterin (R03504, EC 4.1.2.25). Catalysed by 7,8-dihydroneopterin aldolase/epimerase/oxygenase: SHJG_5537.
8. 6-(Hydroxymethyl)-7,8-dihydropterin => 6-Hydroxymethyl-7,8-dihydropterin diphosphate. ATP + 6-(Hydroxymethyl)-7,8-dihydropterin <=> AMP + 6-Hydroxymethyl-7,8-dihydropterin diphosphate (R03503, EC 2.7.6.3). Catalysed by 2-amino-4-hydroxy-6-hydroxymethyldihydropteridine diphosphokinase: SHJG_5536.
9. From the product of step 7: 6-(Hydroxymethyl)-7,8-dihydropterin => Dihydropteroate. 6-(Hydroxymethyl)-7,8-dihydropterin + 4-Aminobenzoate <=> Dihydropteroate + H2O (R03066, EC 2.5.1.15). Catalysed by dihydropteroate synthase: SHJG_5539, SHJG_6241.
10. From the product of step 8: 6-Hydroxymethyl-7,8-dihydropterin diphosphate => Dihydropteroate. 6-Hydroxymethyl-7,8-dihydropterin diphosphate + 4-Aminobenzoate <=> Diphosphate + Dihydropteroate (R03067, EC 2.5.1.15). Catalysed by dihydropteroate synthase: SHJG_5539, SHJG_6241.
11. Dihydropteroate => Dihydrofolate. ATP + Dihydropteroate + L-Glutamate <=> ADP + Orthophosphate + Dihydrofolate (R02237, EC 6.3.2.12, 6.3.2.17). Catalysed by dihydrofolate synthase / folylpolyglutamate synthase: SHJG_4106.
12. Dihydrofolate <=> Tetrahydrofolate. Reaction R00936 or R00939. No gene is listed for this step.

## Molybdenum cofactor biosynthesis, GTP => molybdenum cofactor (module M00880, partly present)
1. GTP => (8S)-3',8-Cyclo-7,8-dihydroguanosine 5'-triphosphate. GTP + S-Adenosyl-L-methionine + Reduced acceptor <=> (8S)-3',8-Cyclo-7,8-dihydroguanosine 5'-triphosphate + 5'-Deoxyadenosine + L-Methionine + Acceptor (R09394, EC 4.1.99.22). Catalysed by GTP 3',8-cyclase: SHJG_3273.
2. (8S)-3',8-Cyclo-7,8-dihydroguanosine 5'-triphosphate => Precursor Z. (8S)-3',8-Cyclo-7,8-dihydroguanosine 5'-triphosphate + H2O <=> Precursor Z + Diphosphate (R11372, EC 4.6.1.17). Catalysed by cyclic pyranopterin monophosphate synthase: SHJG_4650.
3. Precursor Z => Molybdopterin. Precursor Z + 2 Thiocarboxy-[sulfur-carrier protein] <=> Molybdopterin + 2 Sulfur-carrier protein (R09395, EC 2.8.1.12). Catalysed by molybdopterin synthase catalytic subunit: SHJG_6309.
4. Molybdopterin => Adenylated molybdopterin. Reaction R09726. No gene is listed for this step.
5. Adenylated molybdopterin => Molybdoenzyme molybdenum cofactor. Adenylated molybdopterin + Molybdate <=> Molybdoenzyme molybdenum cofactor + AMP + H2O (R09735, EC 2.10.1.1). Catalysed by molybdopterin molybdotransferase: SHJG_4651, SHJG_5247.

## Further reactions
GTP => 2,5-Diamino-6-(5-phospho-D-ribosylamino)pyrimidin-4(3H)-one. GTP + 4 H2O <=> Formate + 2,5-Diamino-6-(5-phospho-D-ribosylamino)pyrimidin-4(3H)-one + 2 Orthophosphate (R00425, EC 3.5.4.25). Catalysed by GTP cyclohydrolase II: SHJG_4976, SHJG_7556; 3,4-dihydroxy 2-butanone 4-phosphate synthase / GTP cyclohydrolase II: SHJG_2877, SHJG_7556.
7,8-Dihydroneopterin => 7,8-Dihydroxanthopterin. 7,8-Dihydroneopterin + Oxygen <=> 7,8-Dihydroxanthopterin + Formate + Glycolaldehyde (R11037, EC 1.13.11.81). Catalysed by 7,8-dihydroneopterin aldolase/epimerase/oxygenase: SHJG_5537.
7,8-Dihydroneopterin <=> 7,8-Dihydromonapterin (R11073, EC 5.1.99.8). Catalysed by 7,8-dihydroneopterin aldolase/epimerase/oxygenase: SHJG_5537.
Tetrahydrofolate <=> THF-L-glutamate. ATP + Tetrahydrofolate + L-Glutamate <=> ADP + Orthophosphate + THF-L-glutamate (R00942, EC 6.3.2.17). Catalysed by dihydrofolate synthase / folylpolyglutamate synthase: SHJG_4106.
6-Pyruvoyltetrahydropterin => 6-Lactoyl-5,6,7,8-tetrahydropterin. 6-Lactoyl-5,6,7,8-tetrahydropterin + NADP+ <=> 6-Pyruvoyltetrahydropterin + NADPH + H+ (R04285, EC 1.1.1.184). Catalysed by carbonyl reductase 1: SHJG_1150.
4a-Hydroxytetrahydrobiopterin => Dihydrobiopterin. 4a-Hydroxytetrahydrobiopterin <=> Dihydrobiopterin + H2O (R04734, EC 4.2.1.96). Catalysed by 4a-hydroxytetrahydrobiopterin dehydratase: SHJG_8471, SHJG_7490.
Sepiapterin => 7,8-Dihydrobiopterin. 7,8-Dihydrobiopterin + NADP+ <=> Sepiapterin + NADPH + H+ (R02975, EC 1.1.1.184). Catalysed by carbonyl reductase 1: SHJG_1150.
Chorismate => 4-Amino-4-deoxychorismate. Chorismate + L-Glutamine <=> 4-Amino-4-deoxychorismate + L-Glutamate (R01716, EC 2.6.1.85). Catalysed by para-aminobenzoate synthetase component II: SHJG_5215; para-aminobenzoate synthetase component I: SHJG_2968.
THF-polyglutamate <=> THF-polyglutamate. ATP + THF-polyglutamate(n) + L-Glutamate <=> ADP + Orthophosphate + THF-polyglutamate(n+1) (R04241, EC 6.3.2.17). Catalysed by dihydrofolate synthase / folylpolyglutamate synthase: SHJG_4106.
